861.5 (emmamglass/Bacterial_Pathogens_GENRE_Database): Chlorocyclohexane and chlorobenzene degradation
Organism: Fusobacterium ulcerans
6 reactions and 3 genes.
The model file names no subsystems; reactions are grouped by the subsystem or pathway that their identifiers have in BiGG, VMH, KEGG or MetaCyc, so a group may be only a fragment of its pathway.
Gene identifiers with a prefix, such as dpg:DESPIGER_0862, appear to be sequence matches in KEGG and can belong to other species.

1. 4-carboxymethylenebut-2-en-4-olide lactonohydrolase, EC 3.1.1.45
   trans-4-Carboxymethylenebut-2-en-4-olide + H2O ⇌ Maleylacetate + H+  (cytosol)
   Genes: dpg:DESPIGER_0862 or pla:Plav_2252

2. 4-Carboxymethylenebut-2-en-4-olide lactonohydrolase, EC 3.1.1.45
   4-Carboxymethylenebut-2-en-4-olide + H2O ⇌ H+ + Maleylacetate  (cytosol)
   Genes: dpg:DESPIGER_0862 or pla:Plav_2252

3. 4-carboxymethylenebut-2-en-4-olide lactonohydrolase, EC 3.1.1.45
   2,5-Dichloro-carboxymethylenebut-2-en-4-olide + H2O → 2,5-Dichloro-4-oxohex-2-enedioate + H+  (cytosol)
   Genes: dpg:DESPIGER_0862 or pla:Plav_2252

4. 2,3,5-trichlorodienelactone lactonohydrolase, EC 3.1.1.45
   2,3,5-Trichlorodienelactone + H2O → 2,3,5-Trichloromaleylacetate + H+  (cytosol)
   Genes: dpg:DESPIGER_0862 or pla:Plav_2252

5. Protoanemonin lactonohydrolase, EC 3.1.1.45
   Protoanemonin + H2O ⇌ cis-Acetylacrylate + H+  (cytosol)
   Genes: dpg:DESPIGER_0862 or pla:Plav_2252

6. Chloroacetic acid halidohydrolase, EC 3.8.1.2, 3.8.1.3
   Chloroacetic acid + H2O ⇌ Cl- + H+ + Glycolate  (cytosol)
   Genes: ful:C4N20_15000